Peptide metabolism in Salmonella enterica subsp enterica serovar Heidelberg str CFSAN00325
Subsystem of AGORA2 Salmonella enterica subsp enterica serovar Heidelberg str CFSAN00325, a genome-scale metabolic model of Salmonella enterica subsp enterica serovar Heidelberg str CFSAN00325, version 2.01. It holds 18 reactions and 7 genes.

1. Hydrolysis of L-alanyl-L-aspartate (ALAASP1c), EC 3.4.11.23
   L-alanyl-L-aspartate + H2O <=> L-alanine + L-aspartate  (cytosol)
   Genes: CFSAN00325_RS36560 or CFSAN00325_RS42035 or CFSAN00325_RS38455 or CFSAN00325_RS46015 or CFSAN00325_RS25670 or CFSAN00325_RS46440 or (CFSAN00325_RS25670 or CFSAN00325_RS41090)
   MetaNetX MNXR63966

2. Hydrolysis of L-alanyl-L-glutamine (ALAGLN1c), EC 3.4.11.23
   L-alanyl-L-glutamine + H2O <=> L-alanine + L-glutamine  (cytosol)
   Genes: CFSAN00325_RS36560 or CFSAN00325_RS42035 or CFSAN00325_RS38455 or CFSAN00325_RS46015 or CFSAN00325_RS25670 or CFSAN00325_RS46440 or (CFSAN00325_RS25670 or CFSAN00325_RS41090)
   MetaNetX MNXR63967

3. Hydrolysis of L-alanyl-L-glutamate (ALAGLU1c), EC 3.4.11.23
   L-alanyl-L-glutamate + H2O <=> L-alanine + L-glutamate  (cytosol)
   Genes: CFSAN00325_RS36560 or CFSAN00325_RS42035 or CFSAN00325_RS38455 or CFSAN00325_RS46015 or CFSAN00325_RS25670 or CFSAN00325_RS46440 or (CFSAN00325_RS41090 or CFSAN00325_RS25670)
   MetaNetX MNXR46338

4. Hydrolysis of L-alanylglycine (ALAGLY1c), EC 3.4.11.23
   L-alanylglycine + H2O <=> L-alanine + Glycine  (cytosol)
   Genes: CFSAN00325_RS36560 or CFSAN00325_RS42035 or CFSAN00325_RS38455 or CFSAN00325_RS46015 or CFSAN00325_RS25670 or CFSAN00325_RS46440 or (CFSAN00325_RS25670 or CFSAN00325_RS41090)
   MetaNetX MNXR63968

5. Hydrolysis of L-alanyl-L-histidine (ALAHIS1c), EC 3.4.11.23
   L-alanyl-L-histidine + H2O <=> L-alanine + L-histidine  (cytosol)
   Genes: CFSAN00325_RS36560 or CFSAN00325_RS42035 or CFSAN00325_RS38455 or CFSAN00325_RS46015 or CFSAN00325_RS25670 or CFSAN00325_RS46440 or (CFSAN00325_RS41090 or CFSAN00325_RS25670)
   MetaNetX MNXR63969

6. Hydrolysis of L-alanyl-L-leucine (ALALEU1c), EC 3.4.11.23
   L-alanyl-L-leucine + H2O <=> L-alanine + L-leucine  (cytosol)
   Genes: CFSAN00325_RS36560 or CFSAN00325_RS42035 or CFSAN00325_RS38455 or CFSAN00325_RS46015 or CFSAN00325_RS25670 or CFSAN00325_RS46440 or (CFSAN00325_RS41090 or CFSAN00325_RS25670)
   MetaNetX MNXR14387

7. Hydrolysis of L-alanyl-L-threonine (ALATHR1c), EC 3.4.11.23
   L-alanyl-L-threonine + H2O <=> L-alanine + L-threonine  (cytosol)
   Genes: CFSAN00325_RS36560 or CFSAN00325_RS42035 or CFSAN00325_RS38455 or CFSAN00325_RS46015 or CFSAN00325_RS25670 or CFSAN00325_RS46440 or (CFSAN00325_RS41090 or CFSAN00325_RS25670)
   MetaNetX MNXR80879

8. Hydrolysis of L-methionyl-L-alanine (METALA1c), EC 3.4.11.23
   H2O + L-methionyl-L-alanine <=> L-alanine + L-methionine  (cytosol)
   Genes: CFSAN00325_RS36560 or CFSAN00325_RS42035 or CFSAN00325_RS38455 or CFSAN00325_RS46015 or CFSAN00325_RS25670 or CFSAN00325_RS46440 or (CFSAN00325_RS41090 or CFSAN00325_RS25670)
   MetaNetX MNXR80876

9. Hydrolysis of Glycyl-L-methionine (GLYMET1c), EC 3.4.11.23
   Glycyl-L-methionine + H2O <=> Glycine + L-methionine  (cytosol)
   Genes: CFSAN00325_RS36560 or CFSAN00325_RS42035 or CFSAN00325_RS38455 or CFSAN00325_RS46015 or CFSAN00325_RS25670 or CFSAN00325_RS46440 or (CFSAN00325_RS25670 or CFSAN00325_RS41090)
   MetaNetX MNXR63965

10. Hydrolysis of Glycyl-L-asparagine (GLYASN1c), EC 3.4.11.23
   Glycyl-L-asparagine + H2O <=> L-asparagine + Glycine  (cytosol)
   Genes: CFSAN00325_RS36560 or CFSAN00325_RS42035 or CFSAN00325_RS38455 or CFSAN00325_RS46015 or CFSAN00325_RS25670 or CFSAN00325_RS46440 or (CFSAN00325_RS41090 or CFSAN00325_RS25670)
   MetaNetX MNXR63971

11. Hydrolysis of Glycyl-L-aspartate (GLYASP1c), EC 3.4.11.23
   Glycyl-L-aspartate + H2O <=> L-aspartate + Glycine  (cytosol)
   Genes: CFSAN00325_RS36560 or CFSAN00325_RS42035 or CFSAN00325_RS38455 or CFSAN00325_RS46015 or CFSAN00325_RS25670 or CFSAN00325_RS46440 or (CFSAN00325_RS25670 or CFSAN00325_RS41090)
   MetaNetX MNXR63975

12. Hydrolysis of Glycyl-L-glutamine (GLYGLN1c), EC 3.4.11.23
   Glycyl-L-glutamine + H2O <=> L-glutamine + Glycine  (cytosol)
   Genes: CFSAN00325_RS36560 or CFSAN00325_RS42035 or CFSAN00325_RS38455 or CFSAN00325_RS46015 or CFSAN00325_RS25670 or CFSAN00325_RS46440 or (CFSAN00325_RS41090 or CFSAN00325_RS25670)
   MetaNetX MNXR63972

13. Hydrolysis of Glycyl-L-glutamate (GLYGLU1c), EC 3.4.11.23
   Glycyl-L-glutamate + H2O <=> L-glutamate + Glycine  (cytosol)
   Genes: CFSAN00325_RS36560 or CFSAN00325_RS42035 or CFSAN00325_RS38455 or CFSAN00325_RS46015 or CFSAN00325_RS25670 or CFSAN00325_RS46440 or (CFSAN00325_RS25670 or CFSAN00325_RS41090)
   MetaNetX MNXR63973

14. Hydrolysis of Glycylleucine (GLYLEUHYDROc), EC 3.4.11.2
   Glycylleucine + H2O <=> Glycine + L-leucine  (cytosol)
   Genes: CFSAN00325_RS36560 or CFSAN00325_RS42035 or CFSAN00325_RS38455 or CFSAN00325_RS46015 or CFSAN00325_RS25670 or CFSAN00325_RS46440 or (CFSAN00325_RS25670 or CFSAN00325_RS41090)
   MetaNetX MNXR100349

15. Hydrolysis of Glycylphenylalanine (GLYPHEHYc), EC 3.4.11.2
   Glycylphenylalanine + H2O <=> Glycine + L-phenylalanine  (cytosol)
   Genes: CFSAN00325_RS36560 or CFSAN00325_RS42035 or CFSAN00325_RS38455 or CFSAN00325_RS46015 or CFSAN00325_RS25670 or CFSAN00325_RS46440 or (CFSAN00325_RS25670 or CFSAN00325_RS41090)
   MetaNetX MNXR100357

16. Hydrolysis of Prolylglycine (GLYPROPRO1c), EC 3.4.13.18
   Glycylproline + H2O <=> Glycine + L-proline  (cytosol)
   Genes: CFSAN00325_RS36560 or CFSAN00325_RS42035 or CFSAN00325_RS38455 or CFSAN00325_RS46015 or CFSAN00325_RS25670 or CFSAN00325_RS46440 or (CFSAN00325_RS41090 or CFSAN00325_RS25670)
   MetaNetX MNXR100360

17. Hydrolysis of Glycyl-L-tyrosine (GLYTYR1c), EC 3.4.11.23
   Glycyl-L-tyrosine + H2O <=> Glycine + L-tyrosine  (cytosol)
   Genes: CFSAN00325_RS36560 or CFSAN00325_RS42035 or CFSAN00325_RS38455 or CFSAN00325_RS46015 or CFSAN00325_RS25670 or CFSAN00325_RS46440 or (CFSAN00325_RS25670 or CFSAN00325_RS41090)
   MetaNetX MNXR29607

18. Gly-Cys aminopeptidase (AMPTASEGC)
   Gly-Cys + H2O => L-cysteine + Glycine  (cytosol)
   Genes: CFSAN00325_RS36560 or CFSAN00325_RS42035 or CFSAN00325_RS38455 or CFSAN00325_RS46015 or CFSAN00325_RS25670 or CFSAN00325_RS46440 or (CFSAN00325_RS25670 or CFSAN00325_RS41090)
   MetaNetX MNXR29604